One subsystem of AGORA2 Bacillus cereus BAG6X1 2, a genome-scale metabolic model of Bacillus cereus BAG6X1 2, version 2.01: 202 reactions and 80 genes (part 2 of 2).

reaction | equation | compartment | EC | gene rule | PMID
isotetradecanoyl-1-acylglycerol-3-phosphate O-acyltransferase | 1-isotetradecanoyl-sn-glycerol 3-phosphate (12-methyl-tridecanoyl, iso-C14) + fa1coa,Iso-C14:0 CoA Isotetradecanoyl-CoA -> Coenzyme A + proton + 1,2-diisotetradecanoyl-sn-glycerol 3-phosphate (12-methyl-tridecanoyl, iso-C14) | cytosol | 2.3.1.51 | IEQ_RS00650 or WP_002118982.1 or IEQ_RS09620 or WP_002115430.1 | -
isotetradecanoyl-phosphatidate cytidylyltransferase | CTP + proton + 1,2-diisotetradecanoyl-sn-glycerol 3-phosphate (12-methyl-tridecanoyl, iso-C14) -> CDP-1,2-diisotetradecanoylglycerol (12-methyl-tridecanoyl, iso-C14) + Diphosphate | cytosol | 2.7.7.41 | IEQ_RS16100 or WP_002121765.1 | -
isotetradecanoyl-CDPdiacylglycerolsn-glycerol-3-phosphate 3-phosphatidyltransferase | CDP-1,2-diisotetradecanoylglycerol (12-methyl-tridecanoyl, iso-C14) + Glycerol 3-phosphate -> CMP + proton + Phosphatidylglycerophosphate (12-methyltridecanoyl, iso-C14) | cytosol | 2.7.8.5 | WP_002121687.1 or IEQ_RS15905 | -
isotetradecanoyl-Phosphatidylglycerophosphate phosphohydrolase | Water + Phosphatidylglycerophosphate (12-methyltridecanoyl, iso-C14) -> Phosphatidylglycerol (12-methyltridecanoyl, iso-C14) + hydrogenphosphate | cytosol | 3.1.3.27 | WP_002124274.1 or (IEQ_RS05515 or IEQ_RS20735 or IEQ_RS09895) | -
isotetradecanoyl-CDPdiacylglycerol-serine O-phosphatidyltransferase | CDP-1,2-diisotetradecanoylglycerol (12-methyl-tridecanoyl, iso-C14) + L-serine -> CMP + proton + Phosphatidylserine (12-methyl-tridecanoyl, iso-C14) | cytosol | 2.7.8.8 | IEQ_RS11155 or WP_002117483.1 or IEQ_RS06180 or WP_002119683.1 | -
isotetradecanoyl-phosphatidylserine decarboxylase | proton + Phosphatidylserine (12-methyl-tridecanoyl, iso-C14) -> Carbon dioxide + Phosphatidylethanolamine (12-methyl-tridecanoyl, iso-C14) | cytosol | 4.1.1.65 | WP_002122632.1 or IEQ_RS18650 | -
isopentadecanoyl-glycerol-3-phosphate O-acyltransferase | Glycerol 3-phosphate + proton + fa3coa,Iso-C15:0 CoA Isopentadecanoyl-CoA -> 1-isopentadecanoyl-sn-glycerol 3-phosphate (13-methyl-tetradecanoyl, iso-C15) + Coenzyme A | cytosol | 2.3.1.15 | (WP_002121351.1 or WP_002119471.1) or (IEQ_RS15120 and IEQ_RS16255) | -
isopentadecanoyl-1-acylglycerol-3-phosphate O-acyltransferase | 1-isopentadecanoyl-sn-glycerol 3-phosphate (13-methyl-tetradecanoyl, iso-C15) + fa3coa,Iso-C15:0 CoA Isopentadecanoyl-CoA -> Coenzyme A + proton + 1,2-diisopentadecanoyl-sn-glycerol 3-phosphate (13-methyl-tetradecanoyl, iso-C15) | cytosol | 2.3.1.51 | WP_002115430.1 or WP_002118982.1 or IEQ_RS09620 or IEQ_RS00650 | -
isopentadecanoyl-phosphatidate cytidylyltransferase | CTP + proton + 1,2-diisopentadecanoyl-sn-glycerol 3-phosphate (13-methyl-tetradecanoyl, iso-C15) -> CDP-1,2-diisopentadecanoylglycerol (13-methyl-tetradecanoyl, iso-C15) + Diphosphate | cytosol | 2.7.7.41 | IEQ_RS16100 or WP_002121765.1 | -
isopentadecanoyl-CDPdiacylglycerolsn-glycerol-3-phosphate 3-phosphatidyltransferase | CDP-1,2-diisopentadecanoylglycerol (13-methyl-tetradecanoyl, iso-C15) + Glycerol 3-phosphate -> CMP + proton + Phosphatidylglycerophosphate (13-methyltetradecanoyl, iso-C15) | cytosol | 2.7.8.5 | WP_002121687.1 or IEQ_RS15905 | -
isopentadecanoyl-Phosphatidylglycerophosphate phosphohydrolase | Water + Phosphatidylglycerophosphate (13-methyltetradecanoyl, iso-C15) -> Phosphatidylglycerol (13-methyltetradecanoyl, iso-C15) + hydrogenphosphate | cytosol | 3.1.3.27 | WP_002124274.1 or (IEQ_RS09895 or IEQ_RS20735 or IEQ_RS05515) | -
isopentadecanoyl-CDPdiacylglycerol-serine O-phosphatidyltransferase | CDP-1,2-diisopentadecanoylglycerol (13-methyl-tetradecanoyl, iso-C15) + L-serine -> CMP + proton + Phosphatidylserine (13-methyl-tetradecanoyl, iso-C15) | cytosol | 2.7.8.8 | IEQ_RS11155 or WP_002119683.1 or IEQ_RS06180 or WP_002117483.1 | -
isopentadecanoyl-phosphatidylserine decarboxylase | proton + Phosphatidylserine (13-methyl-tetradecanoyl, iso-C15) -> Carbon dioxide + Phosphatidylethanolamine (13-methyl-tetradecanoyl, iso-C15) | cytosol | 4.1.1.65 | IEQ_RS18650 or WP_002122632.1 | -
isohexadecanoyl-glycerol-3-phosphate O-acyltransferase | Glycerol 3-phosphate + proton + fa6coa,Iso-C16:0 CoA Isohexadecanoyl-CoA -> 1-isohexadecanoyl-sn-glycerol 3-phosphate (14-methyl-pentadecanoyl, iso-C16) + Coenzyme A | cytosol | 2.3.1.15 | (WP_002119471.1 or WP_002121351.1) or (IEQ_RS16255 and IEQ_RS15120) | -
isohexadecanoyl-1-acylglycerol-3-phosphate O-acyltransferase | 1-isohexadecanoyl-sn-glycerol 3-phosphate (14-methyl-pentadecanoyl, iso-C16) + fa6coa,Iso-C16:0 CoA Isohexadecanoyl-CoA -> Coenzyme A + proton + 1,2-diisohexadecanoyl-sn-glycerol 3-phosphate (14-methyl-pentadecanoyl, iso-C16) | cytosol | 2.3.1.51 | WP_002115430.1 or IEQ_RS00650 or IEQ_RS09620 or WP_002118982.1 | -
isohexadecanoyl-phosphatidate cytidylyltransferase | CTP + proton + 1,2-diisohexadecanoyl-sn-glycerol 3-phosphate (14-methyl-pentadecanoyl, iso-C16) -> CDP-1,2-diisohexadecanoylglycerol (14-methyl-pentadecanoyl, iso-C16) + Diphosphate | cytosol | 2.7.7.41 | IEQ_RS16100 or WP_002121765.1 | -
isohexadecanoyl-CDPdiacylglycerolsn-glycerol-3-phosphate 3-phosphatidyltransferase | CDP-1,2-diisohexadecanoylglycerol (14-methyl-pentadecanoyl, iso-C16) + Glycerol 3-phosphate -> CMP + proton + Phosphatidylglycerophosphate (14-methylpentadecanoyl, iso-C16) | cytosol | 2.7.8.5 | WP_002121687.1 or IEQ_RS15905 | -
isohexadecanoyl-Phosphatidylglycerophosphate phosphohydrolase | Water + Phosphatidylglycerophosphate (14-methylpentadecanoyl, iso-C16) -> Phosphatidylglycerol (14-methylpentadecanoyl, iso-C16) + hydrogenphosphate | cytosol | 3.1.3.27 | WP_002124274.1 or (IEQ_RS09895 or IEQ_RS20735 or IEQ_RS05515) | -
isohexadecanoyl-CDPdiacylglycerol-serine O-phosphatidyltransferase | CDP-1,2-diisohexadecanoylglycerol (14-methyl-pentadecanoyl, iso-C16) + L-serine -> CMP + proton + Phosphatidylserine (14-methyl-pentadecanoyl, iso-C16) | cytosol | 2.7.8.8 | WP_002119683.1 or IEQ_RS06180 or WP_002117483.1 or IEQ_RS11155 | -
isohexadecanoyl-phosphatidylserine decarboxylase | proton + Phosphatidylserine (14-methyl-pentadecanoyl, iso-C16) -> Carbon dioxide + Phosphatidylethanolamine (14-methyl-pentadecanoyl, iso-C16) | cytosol | 4.1.1.65 | IEQ_RS18650 or WP_002122632.1 | -
isoheptadecanoyl-glycerol-3-phosphate O-acyltransferase | Glycerol 3-phosphate + fa11coa, Iso-C17:0 CoA Isoheptadecanoyl-CoA -> 1-isoheptadecanoyl-sn-glycerol 3-phosphate (15-methyl-hexadecanoyl, iso-C17) + Coenzyme A | cytosol | 2.3.1.15 | (WP_002119471.1 or WP_002121351.1) or (IEQ_RS15120 and IEQ_RS16255) | -
isoheptadecanoyl-1-acylglycerol-3-phosphate O-acyltransferase | 1-isoheptadecanoyl-sn-glycerol 3-phosphate (15-methyl-hexadecanoyl, iso-C17) + fa11coa, Iso-C17:0 CoA Isoheptadecanoyl-CoA -> Coenzyme A + 1,2-diisoheptadecanoyl-sn-glycerol 3-phosphate (15-methyl-hexadecanoyl, iso-C17) | cytosol | 2.3.1.51 | WP_002115430.1 or WP_002118982.1 or IEQ_RS09620 or IEQ_RS00650 | -
isoheptadecanoyl-phosphatidate cytidylyltransferase | CTP + proton + 1,2-diisoheptadecanoyl-sn-glycerol 3-phosphate (15-methyl-hexadecanoyl, iso-C17) -> CDP-1,2-diisoheptadecanoylglycerol (15-methyl-hexadecanoyl, iso-C17) + Diphosphate | cytosol | 2.7.7.41 | WP_002121765.1 or IEQ_RS16100 | -
isoheptadecanoyl-CDPdiacylglycerolsn-glycerol-3-phosphate 3-phosphatidyltransferase | CDP-1,2-diisoheptadecanoylglycerol (15-methyl-hexadecanoyl, iso-C17) + Glycerol 3-phosphate -> CMP + proton + Phosphatidylglycerophosphate (15-methyl-hexadecanoyl, iso-C17) | cytosol | 2.7.8.5 | WP_002121687.1 or IEQ_RS15905 | -
isoheptadecanoyl-Phosphatidylglycerophosphate phosphohydrolase | Water + Phosphatidylglycerophosphate (15-methyl-hexadecanoyl, iso-C17) -> Phosphatidylglycerol (15-methyl-hexadecanoyl, iso-C17) + hydrogenphosphate | cytosol | 3.1.3.27 | WP_002124274.1 or (IEQ_RS05515 or IEQ_RS20735 or IEQ_RS09895) | -
isoheptadecanoyl-CDPdiacylglycerol-serine O-phosphatidyltransferase | CDP-1,2-diisoheptadecanoylglycerol (15-methyl-hexadecanoyl, iso-C17) + L-serine -> CMP + proton + Phosphatidylserine (15-methyl-hexadecanoyl, iso-C17) | cytosol | 2.7.8.8 | WP_002117483.1 or WP_002119683.1 or IEQ_RS06180 or IEQ_RS11155 | -
isoheptadecanoyl-phosphatidylserine decarboxylase | proton + Phosphatidylserine (15-methyl-hexadecanoyl, iso-C17) -> Carbon dioxide + Phosphatidylethanolamine (15-methyl-hexadecanoyl, iso-C17) | cytosol | 4.1.1.65 | WP_002122632.1 or IEQ_RS18650 | -
isoheptadecanoyl-phosphatidic acid phosphatase | Water + 1,2-diisoheptadecanoyl-sn-glycerol 3-phosphate (15-methyl-hexadecanoyl, iso-C17) -> 1,2-Diisoheptadecanoyl-sn-glycerol + hydrogenphosphate | cytosol | 3.1.3.4 | - | -
isoheptadecanoyl-Diacylglycerol kinase | 1,2-Diisoheptadecanoyl-sn-glycerol + ATP -> ADP + proton + 1,2-diisoheptadecanoyl-sn-glycerol 3-phosphate (15-methyl-hexadecanoyl, iso-C17) | cytosol | 2.7.1.107 | IEQ_RS18470 or WP_002122587.1 or WP_002115645.1 or WP_002116151.1 | -
glycerol-3-phosphate cytidylyltransferase | CTP + Glycerol 3-phosphate + proton -> CDPglycerol + Diphosphate | cytosol | 2.7.7.39 | - | -
Glycerol-3-Phosphate Dehydrogenase (NAD) | Glycerol 3-phosphate + Nicotinamide adenine dinucleotide <-> Dihydroxyacetone phosphate + proton + Nicotinamide adenine dinucleotide - reduced | cytosol | 1.1.1.94 | IEQ_RS06620 or IEQ_RS06620 | -
Alkaline Phosphatase | Dihydroxyacetone phosphate + Water -> glycerone + hydrogenphosphate | cytosol | 3.1.3.1 | WP_002123385.1 or WP_002116433.1 or WP_002116630.1 or WP_002124176.1 or IEQ_RS18680 or WP_002115865.1 or IEQ_RS14160 or WP_002120899.1 or WP_002122638.1 | -
dihydroxyacetone kinase | ATP + glycerone -> ADP + Dihydroxyacetone phosphate + proton | cytosol | 2.7.1.29 | IEQ_RS04115 | -
Acyl-CoA:glycerone-phosphate O-acyltransferase | Acyl coenzyme A + Dihydroxyacetone phosphate <-> 1-acylglycerone 3-phosphate(2-) + Coenzyme A + proton | cytosol | - | WP_002123668.1 or IEQ_RS22070 | -
glycerol-3-phosphate dehydrogenase (NADP) | Glycerol 3-phosphate + Nicotinamide adenine dinucleotide phosphate -> Dihydroxyacetone phosphate + proton + Nicotinamide adenine dinucleotide phosphate - reduced | cytosol | 1.1.1.94 | IEQ_RS06620 or IEQ_RS06620 | -
glycerol-3-phosphate dehydrogenase (ubiquinone-8) | Glycerol 3-phosphate + Ubiquinone-8 -> Dihydroxyacetone phosphate + Ubiquinol-8 | cytosol | 1.1.99.5 | WP_002116723.1 | -
glycerol-3-phosphate dehydrogenase (menaquinone-8) | Glycerol 3-phosphate + Menaquinone 8 -> Dihydroxyacetone phosphate + Menaquinol 8 | cytosol | 1.1.99.5 | IEQ_RS04250 | -
glycerol-3-phosphate dehydrogenase (demethylmenaquinone-8) | 2-Demethylmenaquinone 8 + Glycerol 3-phosphate -> 2-Demethylmenaquinol 8 + Dihydroxyacetone phosphate | cytosol | 1.1.99.5 | IEQ_RS04250 | -
glycerol 3 phosphate dehydrogenase FAD irreversible | Flavin adenine dinucleotide oxidized + Glycerol 3-phosphate -> Dihydroxyacetone phosphate + Flavin adenine dinucleotide reduced | cytosol | - | IEQ_RS04250 or WP_002116723.1 | -
Phosphatidylserine syntase (n-C14:0) | CDP-1,2-ditetradecanoylglycerol + L-serine -> CMP + proton + phosphatidylserine (ditetradecanoyl, n-C14:0) | cytosol | 2.7.8.8 | WP_002117483.1 or IEQ_RS06180 or WP_002119683.1 or IEQ_RS11155 | -
Phosphatidylserine decarboxylase (n-C14:0) | proton + phosphatidylserine (ditetradecanoyl, n-C14:0) -> Carbon dioxide + phosphatidylethanolamine (ditetradecanoyl, n-C14:0) | cytosol | 4.1.1.65 | WP_002122632.1 or IEQ_RS18650 | -
anteisopentadecanoyl-UDP-glucosyltransferase (monoglucosyl) | 1,2-Dianteisopentadecanoyl-sn-glycerol + UDPglucose <-> proton + Monoglucosyl-1,2 dianteisopentadecanoylglycerol + UDP | cytosol | - | IEQ_RS01965 | -
anteisopentadecanoyl-UDP-glucosyltransferase (diglucosyl) | Monoglucosyl-1,2 dianteisopentadecanoylglycerol + UDPglucose <-> Diglucosyl-1,2 dianteisopentadecanoylglycerol + proton + UDP | cytosol | - | IEQ_RS01965 | -
apolipoprotein N acyl transferase | Acetyl-CoA + Water + 2,3,4,5-Tetrahydrodipicolinate <-> N Acetyl L 2 amino 6 oxopimelate + Coenzyme A | cytosol | 2.3.1.- | 1053195.3.3489.peg | -
6-carboxyhexanoate-CoA ligase | ATP + Coenzyme A + Pimelate -> AMP + Pimeloyl-CoA + Diphosphate | cytosol | 6.2.1.14 | - | -
CTP:D-fructose-6-phosphate 1-phosphotransferase | CTP + D-Fructose 6-phosphate <-> CDP + D-Fructose 1,6-bisphosphate + proton | cytosol | - | IEQ_RS21545 or WP_002123537.1 or IEQ_RS21550 | -
1,2-Diacyl-3-beta-D-galactosyl-sn-glycerol acylhydrolase | D-Galactosyldiacylglycerol + 2 Water <-> Galactosylglycerol + 2 R total + 2 proton | cytosol | - | IEQ_RS11535 | -
diacylglycerol kinase (n-C12:0) | 1,2-Diacyl-sn-glycerol (didodecanoyl, n-C12:0) + ATP -> ADP + proton + 1,2-didodecanoyl-sn-glycerol 3-phosphate | cytosol | 2.7.1.107 | WP_002116151.1 or WP_002115645.1 or IEQ_RS18470 or WP_002122587.1 | -
diacylglycerol kinase (n-C14:0) | 1,2-Diacyl-sn-glycerol (ditetradecanoyl, n-C14:0) + ATP -> ADP + proton + 1,2-ditetradecanoyl-sn-glycerol 3-phosphate | cytosol | 2.7.1.107 | WP_002116151.1 or WP_002122587.1 or IEQ_RS18470 or WP_002115645.1 | -
diacylglycerol kinase (n-C14:1) | 1,2-Diacyl-sn-glycerol (ditetradec-7-enoyl, n-C14:1) + ATP -> ADP + proton + 1,2-ditetradec-7-enoyl-sn-glycerol 3-phosphate | cytosol | 2.7.1.107 | WP_002115645.1 or WP_002122587.1 or IEQ_RS18470 or WP_002116151.1 | -
diacylglycerol kinase (n-C16:0) | 1,2-Diacyl-sn-glycerol (dihexadecanoyl, n-C16:0) + ATP -> ADP + proton + 1,2-dihexadecanoyl-sn-glycerol 3-phosphate | cytosol | 2.7.1.107 | WP_002115645.1 or IEQ_RS18470 or WP_002122587.1 or WP_002116151.1 | -
diacylglycerol kinase (n-C16:1) | 1,2-Diacyl-sn-glycerol (dihexadec-9-enoyl, n-C16:1) + ATP -> ADP + proton + 1,2-dihexadec-9-enoyl-sn-glycerol 3-phosphate | cytosol | 2.7.1.107 | WP_002116151.1 or IEQ_RS18470 or WP_002122587.1 or WP_002115645.1 | -
diacylglycerol kinase (n-C18:1) | 1,2-Diacyl-sn-glycerol (dioctadec-11-enoyl, n-C18:1) + ATP -> ADP + proton + 1,2-dioctadec-11-enoyl-sn-glycerol 3-phosphate | cytosol | 2.7.1.107 | WP_002122587.1 or IEQ_RS18470 or WP_002115645.1 or WP_002116151.1 | -
Ethanolamine-Phosphate Cytidylyltransferase | (2-Aminoethyl)phosphonate + CTP + proton -> CMP-2-aminoethylphosphonate + Diphosphate | cytosol | 2.7.7.14 | IEQ_RS18620 | -
Glycerophosphodiester Phosphodiesterase (Glycerophosphocholine) | sn-Glycero-3-phosphocholine + Water -> Choline + Glycerol 3-phosphate + proton | cytosol | 3.1.4.2, 3.1.4.46 | (IEQ_RS17840 or IEQ_RS02390 or WP_002116054.1 or WP_002119770.1 or IEQ_RS22225) or IEQ_RS11345 | -
Choline dehydrogenase (NADP) | Choline + Nicotinamide adenine dinucleotide phosphate <-> betaine aldehyde + proton + Nicotinamide adenine dinucleotide phosphate - reduced | cytosol | - | WP_002119789.1 or IEQ_RS09730 or WP_002116693.1 or IEQ_RS18790 or WP_002118938.1 or IEQ_RS11400 or WP_002121163.1 | -
Phosphatidylcholine:Sterol O-Acyltransferase | cholesterol + Phosphatidylcholine -> lysophosphatidylcholine + cholesterol ester | cytosol | 2.3.1.43 | WP_002122300.1 or IEQ_RS17600 | -
Lysolecithin 2,3-acylmutase | 2-Acyl-Sn-Glycero-3-Phosphocholine <-> lysophosphatidylcholine | cytosol | - | IEQ_RS00450 or WP_002115349.1 | -
anteisopentadecanoyl-Diacylglycerol kinase | 1,2-Dianteisopentadecanoyl-sn-glycerol + ATP -> ADP + proton + 1,2-dianteisopentadecanoyl-sn-glycerol 3-phosphate (12-methyl-tetradecanoyl, anteiso-C15) | cytosol | 2.7.1.107 | IEQ_RS18470 or WP_002122587.1 or WP_002115645.1 or WP_002116151.1 | -
isohexadecanoyl-Diacylglycerol kinase | 1,2-Diisohexadecanoyl-sn-glycerol + ATP -> ADP + proton + 1,2-diisohexadecanoyl-sn-glycerol 3-phosphate (14-methyl-pentadecanoyl, iso-C16) | cytosol | 2.7.1.107 | WP_002115645.1 or WP_002122587.1 or IEQ_RS18470 or WP_002116151.1 | -
isopentadecanoyl-Diacylglycerol kinase | 1,2-Diisopentadecanoyl-sn-glycerol + ATP -> ADP + proton + 1,2-diisopentadecanoyl-sn-glycerol 3-phosphate (13-methyl-tetradecanoyl, iso-C15) | cytosol | 2.7.1.107 | WP_002116151.1 or WP_002115645.1 or WP_002122587.1 or IEQ_RS18470 | -
isotetradecanoyl-Diacylglycerol kinase | 1,2-Diisotetradecanoyl-sn-glycerol + ATP -> ADP + proton + 1,2-diisotetradecanoyl-sn-glycerol 3-phosphate (12-methyl-tridecanoyl, iso-C14) | cytosol | 2.7.1.107 | WP_002116151.1 or WP_002115645.1 or WP_002122587.1 or IEQ_RS18470 | -
Lysophospholipase L1 (2-acylglycerophosphoethanolamine, n-C12:0) | 1-Acyl-sn-glycero-3-phosphoethanolamine (n-C12:0) + Water -> laurate + sn-Glycero-3-phosphoethanolamine + proton | cytosol | 3.1.1.5 | IEQ_RS20725 or IEQ_RS08010 | -
Glycerophosphodiester phosphodiesterase (Glycerophosphoethanolamine) | sn-Glycero-3-phosphoethanolamine + Water -> Ethanolamine + Glycerol 3-phosphate + proton | cytosol | 3.1.4.46 | (IEQ_RS17840 or WP_002116054.1 or IEQ_RS02390 or IEQ_RS22225 or WP_002119770.1) or IEQ_RS11345 | -
Lysophospholipase L1 (2-acylglycerophosphoethanolamine, n-C14:0) | 1-Acyl-sn-glycero-3-phosphoethanolamine (n-C14:0) + Water -> sn-Glycero-3-phosphoethanolamine + proton + tetradecanoate (n-C14:0) | cytosol | 3.1.1.5 | IEQ_RS08010 or IEQ_RS20725 | -
Lysophospholipase L1 (2-acylglycerophosphoethanolamine, n-C14:1) | 1-Acyl-sn-glycero-3-phosphoethanolamine (n-C14:1) + Water -> sn-Glycero-3-phosphoethanolamine + proton + tetradecenoate (n-C14:1) | cytosol | 3.1.1.5 | IEQ_RS20725 or IEQ_RS08010 | -
Lysophospholipase L1 (2-acylglycerophosphoethanolamine, n-C16:0) | 1-Acyl-sn-glycero-3-phosphoethanolamine (n-C16:0) + Water -> sn-Glycero-3-phosphoethanolamine + proton + Hexadecanoate (n-C16:0) | cytosol | 3.1.1.5 | IEQ_RS20725 or IEQ_RS08010 | -
Lysophospholipase L1 (2-acylglycerophosphoethanolamine, n-C16:1) | 1-Acyl-sn-glycero-3-phosphoethanolamine (n-C16:1) + Water -> sn-Glycero-3-phosphoethanolamine + proton + Hexadecenoate (n-C16:1) | cytosol | 3.1.1.5 | IEQ_RS20725 or IEQ_RS08010 | -
Lysophospholipase L1 (2-acylglycerophosphoethanolamine, n-C18:0) | 1-Acyl-sn-glycero-3-phosphoethanolamine (n-C18:0) + Water -> sn-Glycero-3-phosphoethanolamine + proton + octadecanoate (n-C18:0) | cytosol | 3.1.1.5 | IEQ_RS08010 or IEQ_RS20725 | -
Lysophospholipase L1 (2-acylglycerophosphoethanolamine, n-C18:1) | 1-Acyl-sn-glycero-3-phosphoethanolamine (n-C18:1) + Water -> sn-Glycero-3-phosphoethanolamine + proton + octadecenoate (n-C18:1) | cytosol | 3.1.1.5 | IEQ_RS20725 or IEQ_RS08010 | -
Lysophospholipase L1 (2-acylglycerophosphoglycerol, n-C12:0) | 1-Acyl-sn-glycero-3-phosphoglycerol (n-C12:0) + Water -> laurate + Glycerophosphoglycerol + proton | cytosol | 3.1.1.5 | IEQ_RS20725 or IEQ_RS08010 | -
Glycerophosphodiester phosphodiesterase (Glycerophosphoglycerol) | Glycerophosphoglycerol + Water -> Glycerol 3-phosphate + Glycerol + proton | cytosol | 3.1.4.46 | (WP_002119770.1 or IEQ_RS22225 or IEQ_RS17840 or IEQ_RS02390 or WP_002116054.1) or IEQ_RS11345 | -
Lysophospholipase L1 (2-acylglycerophosphoglycerol, n-C14:0) | 1-Acyl-sn-glycero-3-phosphoglycerol (n-C14:0) + Water -> Glycerophosphoglycerol + proton + tetradecanoate (n-C14:0) | cytosol | 3.1.1.5 | IEQ_RS08010 or IEQ_RS20725 | -
Lysophospholipase L1 (2-acylglycerophosphoglycerol, n-C14:1) | 1-Acyl-sn-glycero-3-phosphoglycerol (n-C14:1) + Water -> Glycerophosphoglycerol + proton + tetradecenoate (n-C14:1) | cytosol | 3.1.1.5 | IEQ_RS20725 or IEQ_RS08010 | -
Lysophospholipase L1 (2-acylglycerophosphoglycerol, n-C16:0) | 1-Acyl-sn-glycero-3-phosphoglycerol (n-C16:0) + Water -> Glycerophosphoglycerol + proton + Hexadecanoate (n-C16:0) | cytosol | 3.1.1.5 | IEQ_RS08010 or IEQ_RS20725 | -
Lysophospholipase L1 (2-acylglycerophosphoglycerol, n-C16:1) | 1-Acyl-sn-glycero-3-phosphoglycerol (n-C16:1) + Water -> Glycerophosphoglycerol + proton + Hexadecenoate (n-C16:1) | cytosol | 3.1.1.5 | IEQ_RS20725 or IEQ_RS08010 | -
Lysophospholipase L1 (2-acylglycerophosphoglycerol, n-C18:0) | 1-Acyl-sn-glycero-3-phosphoglycerol (n-C18:0) + Water -> Glycerophosphoglycerol + proton + octadecanoate (n-C18:0) | cytosol | 3.1.1.5 | IEQ_RS20725 or IEQ_RS08010 | -
Lysophospholipase L1 (2-acylglycerophosphoglycerol, n-C18:1) | 1-Acyl-sn-glycero-3-phosphoglycerol (n-C18:1) + Water -> Glycerophosphoglycerol + proton + octadecenoate (n-C18:1) | cytosol | 3.1.1.5 | IEQ_RS08010 or IEQ_RS20725 | -
Lysophospholipase L2 (2-acylglycerophosphotidate, n-C12:0) | 2-dodecanoyl-sn-glycerol 3-phosphate + Water -> laurate + Glycerol 3-phosphate + 2 proton | cytosol | 3.1.1.5 | IEQ_RS08010 or IEQ_RS20725 | -
Lysophospholipase L2 (2-acylglycerophosphotidate, n-C14:0) | 2-tetradecanoyl-sn-glycerol 3-phosphate + Water -> Glycerol 3-phosphate + 2 proton + tetradecanoate (n-C14:0) | cytosol | 3.1.1.5 | IEQ_RS20725 or IEQ_RS08010 | -
Lysophospholipase L2 (2-acylglycerophosphotidate, n-C14:1) | 2-tetradec-7-enoyl-sn-glycerol 3-phosphate + Water -> Glycerol 3-phosphate + 2 proton + tetradecenoate (n-C14:1) | cytosol | 3.1.1.5 | IEQ_RS20725 or IEQ_RS08010 | -
Lysophospholipase L2 (2-acylglycerophosphotidate, n-C16:0) | 2-hexadecanoyl-sn-glycerol 3-phosphate + Water -> Glycerol 3-phosphate + 2 proton + Hexadecanoate (n-C16:0) | cytosol | 3.1.1.5 | IEQ_RS08010 or IEQ_RS20725 | -
Lysophospholipase L2 (2-acylglycerophosphotidate, n-C16:1) | 2-hexadec-9-enoyl-sn-glycerol 3-phosphate + Water -> Glycerol 3-phosphate + 2 proton + Hexadecenoate (n-C16:1) | cytosol | 3.1.1.5 | IEQ_RS08010 or IEQ_RS20725 | -
Lysophospholipase L2 (2-acylglycerophosphotidate, n-C18:0) | 2-octadecanoyl-sn-glycerol 3-phosphate + Water -> Glycerol 3-phosphate + 2 proton + octadecanoate (n-C18:0) | cytosol | 3.1.1.5 | IEQ_RS08010 or IEQ_RS20725 | -
Lysophospholipase L2 (2-acylglycerophosphotidate, n-C18:1) | 2-octadec-11-enoyl-sn-glycerol 3-phosphate + Water -> Glycerol 3-phosphate + 2 proton + octadecenoate (n-C18:1) | cytosol | 3.1.1.5 | IEQ_RS08010 or IEQ_RS20725 | -
Lysophospholipase L2 (2-acylglycerophosphoethanolamine, n-C12:0) | 2-Acyl-sn-glycero-3-phosphoethanolamine (n-C12:0) + Water -> laurate + sn-Glycero-3-phosphoethanolamine + proton | cytosol | 3.1.1.5 | IEQ_RS08010 or IEQ_RS20725 | -
Lysophospholipase L2 (2-acylglycerophosphoethanolamine, n-C14:0) | 2-Acyl-sn-glycero-3-phosphoethanolamine (n-C14:0) + Water -> sn-Glycero-3-phosphoethanolamine + proton + tetradecanoate (n-C14:0) | cytosol | 3.1.1.5 | IEQ_RS08010 or IEQ_RS20725 | -
Lysophospholipase L2 (2-acylglycerophosphoethanolamine, n-C14:1) | 2-Acyl-sn-glycero-3-phosphoethanolamine (n-C14:1) + Water -> sn-Glycero-3-phosphoethanolamine + proton + tetradecenoate (n-C14:1) | cytosol | 3.1.1.5 | IEQ_RS08010 or IEQ_RS20725 | -
Lysophospholipase L2 (2-acylglycerophosphoethanolamine, n-C16:0) | 2-Acyl-sn-glycero-3-phosphoethanolamine (n-C16:0) + Water -> sn-Glycero-3-phosphoethanolamine + proton + Hexadecanoate (n-C16:0) | cytosol | 3.1.1.5 | IEQ_RS20725 or IEQ_RS08010 | -
Lysophospholipase L2 (2-acylglycerophosphoethanolamine, n-C16:1) | 2-Acyl-sn-glycero-3-phosphoethanolamine (n-C16:1) + Water -> sn-Glycero-3-phosphoethanolamine + proton + Hexadecenoate (n-C16:1) | cytosol | 3.1.1.5 | IEQ_RS20725 or IEQ_RS08010 | -
Lysophospholipase L2 (2-acylglycerophosphoethanolamine, n-C18:0) | 2-Acyl-sn-glycero-3-phosphoethanolamine (n-C18:0) + Water -> sn-Glycero-3-phosphoethanolamine + proton + octadecanoate (n-C18:0) | cytosol | 3.1.1.5 | IEQ_RS20725 or IEQ_RS08010 | -
Lysophospholipase L2 (2-acylglycerophosphoethanolamine, n-C18:1) | 2-Acyl-sn-glycero-3-phosphoethanolamine (n-C18:1) + Water -> sn-Glycero-3-phosphoethanolamine + proton + octadecenoate (n-C18:1) | cytosol | 3.1.1.5 | IEQ_RS20725 or IEQ_RS08010 | -
Lysophospholipase L2 (2-acylglycerophosphoglycerol, n-C12:0) | 2-Acyl-sn-glycero-3-phosphoglycerol (n-C12:0) + Water -> laurate + Glycerophosphoglycerol + proton | cytosol | 3.1.1.5 | IEQ_RS08010 or IEQ_RS20725 | -
Lysophospholipase L2 (2-acylglycerophosphoglycerol, n-C14:0) | 2-Acyl-sn-glycero-3-phosphoglycerol (n-C14:0) + Water -> Glycerophosphoglycerol + proton + tetradecanoate (n-C14:0) | cytosol | 3.1.1.5 | IEQ_RS20725 or IEQ_RS08010 | -
Lysophospholipase L2 (2-acylglycerophosphoglycerol, n-C14:1) | 2-Acyl-sn-glycero-3-phosphoglycerol (n-C14:1) + Water -> Glycerophosphoglycerol + proton + tetradecenoate (n-C14:1) | cytosol | 3.1.1.5 | IEQ_RS08010 or IEQ_RS20725 | -
Lysophospholipase L2 (2-acylglycerophosphoglycerol, n-C16:0) | 2-Acyl-sn-glycero-3-phosphoglycerol (n-C16:0) + Water -> Glycerophosphoglycerol + proton + Hexadecanoate (n-C16:0) | cytosol | 3.1.1.5 | IEQ_RS08010 or IEQ_RS20725 | -
Lysophospholipase L2 (2-acylglycerophosphoglycerol, n-C16:1) | 2-Acyl-sn-glycero-3-phosphoglycerol (n-C16:1) + Water -> Glycerophosphoglycerol + proton + Hexadecenoate (n-C16:1) | cytosol | 3.1.1.5 | IEQ_RS20725 or IEQ_RS08010 | -
Lysophospholipase L2 (2-acylglycerophosphoglycerol, n-C18:0) | 2-Acyl-sn-glycero-3-phosphoglycerol (n-C18:0) + Water -> Glycerophosphoglycerol + proton + octadecanoate (n-C18:0) | cytosol | 3.1.1.5 | IEQ_RS08010 or IEQ_RS20725 | -
Lysophospholipase L2 (2-acylglycerophosphoglycerol, n-C18:1) | 2-Acyl-sn-glycero-3-phosphoglycerol (n-C18:1) + Water -> Glycerophosphoglycerol + proton + octadecenoate (n-C18:1) | cytosol | 3.1.1.5 | IEQ_RS20725 or IEQ_RS08010 | -
CTP:N-methylethanolamine-phosphate cytidylyltransferase | N-methylethanolaminium phosphate(1-) + CTP + proton <-> CDP-N-methylethanolamine + Diphosphate | cytosol | - | IEQ_RS00045 or WP_002115286.1 | -
Phosphoethanolamine Cytidyltransferase | CTP + O-phosphonatoethanaminium(1-) + proton -> CDP-ethanolamine(1-) + Diphosphate | cytosol | 2.7.7.14 | IEQ_RS18620 | -
Alkyl Acylglycerol Phosphoethanolamine Transferase | 1-alkyl 2-acylglycerol + CDP-ethanolamine(1-) + proton -> 1-alkyl 2-acylglycerol 3-phosphoethanolamine + CMP + Water | cytosol | - | WP_002121906.1 or IEQ_RS16565 | -

Subsystem: Glycerophospholipid metabolism